De Novo Triacylglycerol Biosynthesis TG(18:1(9Z)/18:4(6Z,9Z,12Z,15Z)/20:4(8Z,11Z,14Z,17Z)) (SMP0066462, PW067472)

Organism: Mus musculus
Category: Metabolic

Description:
A triglyceride (TG, triacylglycerol, TAG, or triacylglyceride) is an ester derived from glycerol and three fatty acids. Triglycerides are the main constituents of body fat in humans and other animals, as well as vegetable fat. They are also present in the blood to enable the bidirectional transference of adipose fat and blood glucose from the liver, and are a major component of human skin oils (Wikipedia). De novo biosynthesis of triglycerides is also known as the phosphatidic acid pathway, and it is mainly associated with the liver and adipose tissue. All membrane-localized enzymes are coloured dark green in the image. First, dihydroxyacetone phosphate (or glycerone phosphate) from glycolysis is used by the cytosolic enzyme glycerol-3-phosphate dehydrogenase [NAD(+)] to synthesize sn-glycerol 3-phosphate. Second, the mitochondrial outer membrane enzyme glycerol-3-phosphate acyltransferase esterifies an acyl-group to the sn-1 position of sn-glycerol 3-phosphate to form 1-acyl-sn-glycerol 3-phosphate (lysophosphatidic acid or LPA). The next three steps are localized to the endoplasmic reticulum membrane. The enzyme 1-acyl-sn-glycerol-3-phosphate acyltransferase converts LPA into phosphatidic acid (1,2-diacyl-sn-glycerol 3-phosphate) by esterifying an acyl-group to the sn-2 position of the glycerol backbone. Next, magnesium-dependent phosphatidate phosphatase catalyzes the conversion of phosphatidic acid into diacylglycerol. Last, the enzyme diacylglycerol O-acyltransferase synthesizes triacylglycerol from diacylglycerol and a fatty acyl-CoA.

Proteins:
Diacylglycerol O-acyltransferase 1 (Dgat1, Q9Z2A7); Glycerol-3-phosphate acyltransferase 1, mitochondrial (Gpam, Q61586); Phosphatidate phosphatase LPIN1 (Lpin1, Q91ZP3); 1-acyl-sn-glycerol-3-phosphate acyltransferase beta (Agpat2, Q8K3K7); Glycerol-3-phosphate dehydrogenase [NAD(+)], cytoplasmic (Gpd1, P13707)

Metabolites:
Coenzyme A; DG(18:1(9Z)/18:4(6Z,9Z,12Z,15Z)/0:0); Dihydroxyacetone phosphate; Eicosatetraenoyl-CoA; Glycerol 3-phosphate; Hydrogen Ion; LPA(18:1(9Z)/0:0); NAD; NADH; Oleoyl-CoA; PA(18:1(9Z)/18:4(6Z,9Z,12Z,15Z)); Phosphate; Stearidonoyl-CoA; TG(18:1(9Z)/18:4(6Z,9Z,12Z,15Z)/20:4(8Z,11Z,14Z,17Z)); Water

Reactions:
1. NADH + Dihydroxyacetone phosphate + Hydrogen Ion => NAD + Glycerol 3-phosphate; catalyst: Glycerol-3-phosphate dehydrogenase [NAD(+)], cytoplasmic (Gpd1)
2. Oleoyl-CoA + Glycerol 3-phosphate => Coenzyme A + LPA(18:1(9Z)/0:0); catalyst: Glycerol-3-phosphate acyltransferase 1, mitochondrial (Gpam)
3. Transport: LPA(18:1(9Z)/0:0) [Mitochondrial Outer Membrane] => LPA(18:1(9Z)/0:0) [Endoplasmic Reticulum Membrane]
4. LPA(18:1(9Z)/0:0) + Stearidonoyl-CoA => Coenzyme A + PA(18:1(9Z)/18:4(6Z,9Z,12Z,15Z)); catalyst: 1-acyl-sn-glycerol-3-phosphate acyltransferase beta (Agpat2)
5. Water + PA(18:1(9Z)/18:4(6Z,9Z,12Z,15Z)) => DG(18:1(9Z)/18:4(6Z,9Z,12Z,15Z)/0:0) + Phosphate; catalyst: Phosphatidate phosphatase LPIN1 (Lpin1)
6. DG(18:1(9Z)/18:4(6Z,9Z,12Z,15Z)/0:0) + Eicosatetraenoyl-CoA => Coenzyme A + TG(18:1(9Z)/18:4(6Z,9Z,12Z,15Z)/20:4(8Z,11Z,14Z,17Z)); catalyst: Diacylglycerol O-acyltransferase 1 (Dgat1)

Linked pathways:
Glycolysis via Dihydroxyacetone phosphate